Cecum.out.p_ctg.gfa.seq.fa.len.linear.fa.bin.762 (ParkinsonLab/ChickenGIT_modeling): folate transformations I
Organism: an organism or community that the file does not name
3 reactions and 2 genes.

1. Formate:tetrahydrofolate ligase (ADP-forming), EC 6.3.4.3
   ATP + Formate + Tetrahydrofolate → Phosphate + ADP + 10-Formyltetrahydrofolate  (cytosol)
   Genes: sequence_2_620411_622066

2. 5,10-Methenyltetrahydrofolate 5-hydrolase(decyclizing), EC 3.5.4.9
   H2O + 5-10-Methenyltetrahydrofolate ⇌ H+ + 10-Formyltetrahydrofolate  (cytosol)
   Genes: sequence_1_767460_768293

3. 5,10-methylenetetrahydrofolate:NADP+ oxidoreductase, EC 1.5.1.5
   NADP + 5-10-Methylenetetrahydrofolate ⇌ NADPH + 5-10-Methenyltetrahydrofolate  (cytosol)
   Genes: sequence_1_767460_768293

Genes: sequence_2_620411_622066, sequence_1_767460_768293